One subsystem of lane122s000541_shovill (franciscozorrilla/soil_auxo), a genome-scale metabolic model of an organism or community that the file does not name: 3 reactions and 2 genes.
The model file names no subsystems; reactions are grouped by the subsystem or pathway that their identifiers have in BiGG, VMH, KEGG or MetaCyc, so a group may be only a fragment of its pathway.

1. Acetyl-CoA synthase (propionate), EC 6.2.1.17
   ATP + CoA + Propionate (n-C3:0) → AMP + Propanoyl-CoA + Diphosphate  (cytosol)
   Genes: contig00001_993

2. Propionyl-CoA carboxylase, EC 6.4.1.3
   ATP + Bicarbonate + Propanoyl-CoA → ADP + H+ + (S)-Methylmalonyl-CoA + Phosphate  (cytosol)
   Genes: contig00002_99

3. (S)-Methylmalonate semialdehyde:NAD+ oxidoreductase (CoA-propanoylating), EC 1.2.1.27
   CoA + (S)-Methylmalonate semialdehyde + NAD+ → CO2 + NADH + Propanoyl-CoA  (cytosol)

Subsystem: Propanoate metabolism